One subsystem of AGORA2 Helicobacter pylori CPY6311, a genome-scale metabolic model of Helicobacter pylori CPY6311, version 2.01: 8 reactions and 8 genes.
Reactions are grouped by the subsystem they have in other AGORA2 strains.

1. Ferrochelatase, Cytosol
   Fe2+ + Protoporphyrin -> 2 H+ + Protoheme  (cytoplasm)
   Genes: DV50_RS07280

2. glutamate-1-semialdehyde aminotransferase, EC 5.4.3.8
   L-Glutamate 1-semialdehyde <-> 5-Amino-4-oxopentanoate  (cytoplasm)
   Genes: DV50_RS04030

3. Porphobilinogen Synthase, EC 4.2.1.24
   2 5-Amino-4-oxopentanoate -> 2 H2O + H+ + Porphobilinogen  (cytoplasm)
   Genes: DV50_RS03320

4. Hydroxymethylbilane Synthase, EC 2.5.1.61, 4.3.1.8
   H2O + 4 Porphobilinogen -> Hydroxymethylbilane + 4 Ammonium  (cytoplasm)
   Genes: DV50_RS03680

5. Uroporphyrinogen-Iii Synthase, EC 4.2.1.75
   Hydroxymethylbilane -> H2O + Uroporphyrinogen III  (cytoplasm)
   Genes: WP_001207015.1 or DV50_RS08170

6. Uroporphyrinogen Decarboxylase (Uroporphyrinogen Iii), EC 4.1.1.37
   4 H+ + Uroporphyrinogen III -> 4 CO2 + Coproporphyrinogen III  (cytoplasm)
   Genes: DV50_RS05350

7. Coproporphyrinogen Oxidase (O2 Required), EC 1.3.3.3
   Coproporphyrinogen III + 2 H+ + O2 -> 2 CO2 + 2 H2O + Protoporphyrinogen IX  (cytoplasm)
   Genes: DV50_RS08180

8. uroporphyrinogen decarboxylase (uroporphyrinogen I), EC 4.1.1.37
   UroporphyrinogenI + 4 H+ -> 4 CO2 + Coproporphyrinogen I  (cytoplasm)
   Genes: DV50_RS05350

Genes: DV50_RS08180, DV50_RS07280, DV50_RS04030, DV50_RS03680, DV50_RS03320, WP_001207015.1, DV50_RS08170, DV50_RS05350

Subsystem: Heme synthesis